filtered-Reactions.tbl (DriesClose/Validation-PaRMMoSaHN): sucrose degradation IV (sucrose phosphorylase)
Organism: an organism or community that the file does not name
9 reactions and 3 genes.

1. alpha-D-Glucose 1-phosphate 1,6-phosphomutase, EC 5.4.2.2, 2.7.5.1
   Glucose-1-phosphate <=> D-glucose-6-phosphate  (cytosol)
   Genes: KMAKEL_07510

2. D-glucose-6-phosphate aldose-ketose-isomerase, EC 5.3.1.9
   D-glucose-6-phosphate <=> D-fructose-6-phosphate  (cytosol)
   Genes: KMAKEL_10555

3. beta-D-Glucose 6-phosphate ketol-isomerase, EC 5.3.1.9
   beta-D-Glucose 6-phosphate <=> D-fructose-6-phosphate  (cytosol)
   Genes: KMAKEL_10555

4. alpha-D-Glucose 6-phosphate ketol-isomerase, EC 5.3.1.9
   D-glucose-6-phosphate <=> beta-D-Glucose 6-phosphate  (cytosol)
   Genes: KMAKEL_10555

5. alpha-D-glucose 1,6-phosphomutase, EC 5.4.2.2, 2.7.5.1
   Glucose-1-phosphate <=> beta-D-Glucose 6-phosphate  (cytosol)
   Genes: KMAKEL_07510

6. D-Ribose 1,5-phosphomutase, EC 5.4.2.7, 2.7.5.6
   Ribose 1-phosphate <=> ribose-5-phosphate  (cytosol)
   Genes: KMAKEL_07510 or KMAKEL_08225

7. alpha-D-Hexose 1-phosphate 1,6-phosphomutase, EC 5.4.2.2, 2.7.5.1
   alpha-D-Hexose 1-phosphate <=> alpha-D-Hexose 6-phosphate  (cytosol)
   Genes: KMAKEL_07510

8. D-Ribose 1,5-phosphomutase, EC 5.4.2.7, 2.7.5.6
   Ribose 1-phosphate <=> alpha-D-Ribose 5-phosphate  (cytosol)
   Genes: KMAKEL_07510 or KMAKEL_08225

9. alpha-D-Glucose 6-phosphate ketol-isomerase, EC 5.3.1.9
   6-O-phosphonato-alpha-D-glucopyranose <=> 6-O-phosphonato-beta-D-fructofuranose  (cytosol)
   Genes: KMAKEL_10555

Genes: KMAKEL_10555, KMAKEL_07510, KMAKEL_08225